AGORA2 Acinetobacter baumannii 6014059, a genome-scale metabolic model of Acinetobacter baumannii 6014059: subsystems with one or two reactions

Polycyclic aromatic hydrocarbon degradation
1. Salicylate hydroxylase (EC 1.14.13.1) (1H2NPTH)
   1-Hydroxy-2-naphthoate + 2 H+ + NADH + O2 => 1,2-Naphthalenediol + CO2 + H2O + NAD+  (cytosol)
   Genes: Acinetobacter_baumannii_6014059__.RAST.CDS.536
2. salicylate,NADH:oxygen oxidoreductase (1-hydroxylating, decarboxylating) (SALCACD), EC 1.14.13.1
   H+ + NADH + O2 + Salicylic acid, o-Hydroxybenzoic acid => Catechol + CO2 + H2O + NAD+  (cytosol)
   Genes: Acinetobacter_baumannii_6014059__.RAST.CDS.536

Carbon fixation pathways in prokaryotes
1. 3-Hydroxypropionyl-CoA hydro-lyase (3HPCOAHL)
   3-hydroxypropanoyl-CoA(4-) <=> H2O + acryloyl-CoA(4-)  (cytosol)
   Genes: Acinetobacter_baumannii_6014059__.RAST.CDS.596 or Acinetobacter_baumannii_6014059__.RAST.CDS.2942 or Acinetobacter_baumannii_6014059__.RAST.CDS.3695 or Acinetobacter_baumannii_6014059__.RAST.CDS.477 or Acinetobacter_baumannii_6014059__.RAST.CDS.3290 or Acinetobacter_baumannii_6014059__.RAST.CDS.1536

Aminobenzoate degradation
1. 4-Nitrophenyl phosphate phosphohydrolase (4NTPPH2), EC 3.1.3.1, 3.1.3.2, 3.1.3.41
   4-nitrophenyl phosphate(2-) + H2O => H+ + phosphate + 4-Hydroxynitrobenzene, p-Nitrophenol  (cytosol)
   Genes: Acinetobacter_baumannii_6014059__.RAST.CDS.753

Phosphonate and phosphinate metabolism
1. 2 aminoethylphosphonate pyruvate transaminase (AEPPT), EC 2.6.1.37
   (2-Aminoethyl)phosphonate + Pyruvate => L-alanine + Phosphonoacetaldehyde  (cytosol)
   Genes: Acinetobacter_baumannii_6014059__.RAST.CDS.3689

Ascorbate and aldarate metabolism
1. L-Arabinonate hydro-lyase (ARABTH), EC 4.2.1.25
   L-Arabinonate <=> 2-Dehydro-3-deoxy-L-pentonate + H2O  (cytosol)
   Genes: Acinetobacter_baumannii_6014059__.RAST.CDS.3100

Nucleotide sugar metabolism
1. Glucose-1-Phosphate Thymidylyltransferase (G1PTT), EC 2.7.7.24
   dTTP + D-Glucose 1-phosphate + H+ => dTDP-glucose(2-) + Diphosphate  (cytosol)
2. DTDPglucose 4, 6-Dehydratase (TDPGDH), EC 4.2.1.46
   dTDP-glucose(2-) => dTDP-4-dehydro-6-deoxy-alpha-D-glucose(2-) + H2O  (cytosol)

Galactose metabolism
1. UTP-Glucose-1-Phosphate Uridylyltransferase (GALU), EC 2.7.7.9
   D-Glucose 1-phosphate + H+ + UTP <=> Diphosphate + UDPglucose  (cytosol)
   Genes: Acinetobacter_baumannii_6014059__.RAST.CDS.2895
2. UDPglucose 4-Epimerase (UDPG4E), EC 5.1.3.2
   UDPglucose <=> UDP-D-galactose(2-)  (cytosol)
   Genes: Acinetobacter_baumannii_6014059__.RAST.CDS.2898 or Acinetobacter_baumannii_6014059__.RAST.CDS.2891 or Acinetobacter_baumannii_6014059__.RAST.CDS.1442

tRNA Charging
1. glutamyl-tRNA reductase (GLUTRR), EC 1.2.1.70
   L-Glutamyl-tRNA(Glu) + H+ + NADPH => L-Glutamate 1-semialdehyde + NADP+ + tRNA (Glu)  (cytosol)
   Genes: Acinetobacter_baumannii_6014059__.RAST.CDS.3628
2. Glutamyl-tRNA synthetase (GLUTRS), EC 6.1.1.17
   ATP + L-glutamate + tRNA (Glu) => AMP + L-Glutamyl-tRNA(Glu) + Diphosphate  (cytosol)
   Genes: Acinetobacter_baumannii_6014059__.RAST.CDS.1281

Miscellaneous
1. Carboxylic Acid Dissociation (H2CO3D), EC 4.2.1.1
   CO2 + H2O <=> H+ + Bicarbonate  (cytosol)
   Genes: Acinetobacter_baumannii_6014059__.RAST.CDS.433 or Acinetobacter_baumannii_6014059__.RAST.CDS.1732

Drug metabolism
1. H+/K+ Gastric/Non-Gastric P-ATPase And ABC ATPase, periplasmatic (HKtpp), EC 3.6.3.10, 3.6.3.12
   ATP [cytosol] + H2O [cytosol] + potassium [periplasm] => ADP [cytosol] + H+ [periplasm] + potassium [cytosol] + phosphate [cytosol]
2. NAD(P) transhydrogenase, periplasmatic (THD2pp), EC 1.6.1.1
   2 H+ [periplasm] + NADH [cytosol] + NADP+ [cytosol] => 2 H+ [cytosol] + NAD+ [cytosol] + NADPH [cytosol]

Biosynthesis of siderophore group nonribosomal peptides
1. isochorismatase (ICHORT), EC 3.3.2.1
   H2O + Isochorismate => 2,3-Dihydro-2,3-dihydroxybenzoate + Pyruvate  (cytosol)
   Genes: Acinetobacter_baumannii_6014059__.RAST.CDS.373

Transport, extracellular
1. Indole-3-pyruvate decarboxylase (INDPYRD), EC 4.1.1.43, 4.1.1.74
   H+ + Indolepyruvate <=> CO2 + indol-3-ylacetaldehyde  (cytosol)
   Genes: Acinetobacter_baumannii_6014059__.RAST.CDS.2190

Aminophosphonate metabolism
1. phosphonoacetaldehyde hydrolase (PACTH), EC 3.11.1.1
   H2O + Phosphonoacetaldehyde => Acetaldehyde + phosphate  (cytosol)
   Genes: Acinetobacter_baumannii_6014059__.RAST.CDS.3690

Oxidative phosphorylation
1. Inorganic Diphosphatase (PPA), EC 3.6.1.1
   H2O + Diphosphate => H+ + 2 phosphate  (cytosol)
   Genes: Acinetobacter_baumannii_6014059__.RAST.CDS.2394

Starch and sucrose metabolism
1. alpha,alpha-trehalose-phosphate synthase (UDP-forming) (TRE6PS), EC 2.4.1.15
   D-Glucose 6-phosphate + UDPglucose => H+ + alpha,alpha-Trehalose 6-phosphate + UDP  (cytosol)
   Genes: Acinetobacter_baumannii_6014059__.RAST.CDS.216
2. trehalose-phosphatase (TRE6PP), EC 3.1.3.12
   H2O + alpha,alpha-Trehalose 6-phosphate => phosphate + Trehalose  (cytosol)
   Genes: Acinetobacter_baumannii_6014059__.RAST.CDS.217